Cardiolipin Biosynthesis CL(16:1(9Z)/18:1(9Z)/18:1(11Z)/18:3(9Z,12Z,15Z)) (SMP0084101, PW085119)

Organism: Caenorhabditis elegans
Category: Metabolite Pathway / Metabolic

Description:
Cardiolipin (CL) is an important component of the inner mitochondrial membrane where it constitutes about 20% of the total lipid composition. It is essential for the optimal function of numerous enzymes that are involved in mitochondrial energy metabolism (Wikipedia). Cardiolipin biosynthesis occurs mainly in the mitochondria, but there also exists an alternative synthesis route for CDP-diacylglycerol that takes place in the endoplasmic reticulum. This second route may supplement this pathway. All membrane-localized enzymes are coloured dark green in the image. First, dihydroxyacetone phosphate (or glycerone phosphate) from glycolysis is used by the cytosolic enzyme glycerol-3-phosphate dehydrogenase [NAD(+)] to synthesize sn-glycerol 3-phosphate. Second, the mitochondrial outer membrane enzyme glycerol-3-phosphate acyltransferase esterifies an acyl-group to the sn-1 position of sn-glycerol 3-phosphate to form 1-acyl-sn-glycerol 3-phosphate (lysophosphatidic acid or LPA). Third, the enzyme 1-acyl-sn-glycerol-3-phosphate acyltransferase converts LPA into phosphatidic acid (PA or 1,2-diacyl-sn-glycerol 3-phosphate) by esterifying an acyl-group to the sn-2 position of the glycerol backbone. PA is then transferred to the inner mitochondrial membrane to continue cardiolipin synthesis. Fourth, magnesium-dependent phosphatidate cytidylyltransferase catalyzes the conversion of PA into CDP-diacylglycerol. Fifth, CDP-diacylglycerol--glycerol-3-phosphate 3-phosphatidyltransferase synthesizes phosphatidylglycerophosphate (PGP). Sixth, phosphatidylglycerophosphatase and protein-tyrosine phosphatase dephosphorylates PGP to form phosphatidylglycerol (PG). Last, cardiolipin synthase catalyzes the synthesis of cardiolipin by transferring a phosphatidyl group from a second CDP-diacylglycerol to PG.

Steps:
1. NADH + Dihydroxyacetone phosphate + Hydrogen Ion => NAD + Glycerol 3-phosphate; enzyme: Glycerol-3-phosphate dehydrogenase [NAD(+)], cytoplasmic (gpdh-2)
2. Palmitoleyl-CoA + Glycerol 3-phosphate => Coenzyme A + LPA(16:1(9Z)/0:0); enzyme: Probable glycerol-3-phosphate acyltransferase, mitochondrial (acl-6)
3. LPA(16:1(9Z)/0:0) + Oleoyl-CoA => Coenzyme A + PA(16:1(9Z)/18:1(9Z)); enzyme: Putative 1-acyl-sn-glycerol-3-phosphate acyltransferase acl-1 (acl-1)
4. Transport: PA(16:1(9Z)/18:1(9Z)) [Mitochondrial Outer Membrane] => PA(16:1(9Z)/18:1(9Z)) [Mitochondrial Inner Membrane]
5. PA(16:1(9Z)/18:1(9Z)) + Cytidine triphosphate => Pyrophosphate + CDP-DG(16:1(9Z)/18:1(9Z)); enzyme: Phosphatidate cytidylyltransferase (cdgs-1); EC 2.7.7.41
6. Glycerol 3-phosphate + CDP-DG(16:1(9Z)/18:1(9Z)) => Cytidine monophosphate + PGP(16:1(9Z)/18:1(9Z)); enzyme: CDP-diacylglycerol--glycerol-3-phosphate 3-phosphatidyltransferase (pgs-1); EC 2.7.8.5
7. Water + PGP(16:1(9Z)/18:1(9Z)) => PG(16:1(9Z)/18:1(9Z)) + Phosphate; enzyme: Uncharacterized protein (F13D11.3)
8. PG(16:1(9Z)/18:1(9Z)) + CDP-DG(18:1(11Z)/18:3(9Z,12Z,15Z)) => Cytidine monophosphate + CL(16:1(9Z)/18:1(9Z)/18:1(11Z)/18:3(9Z,12Z,15Z)); enzyme: Probable cardiolipin synthase (CMP-forming) (crls-1)

Linked pathways:
Glycolysis via Dihydroxyacetone phosphate

Proteins:
Probable glycerol-3-phosphate dehydrogenase 2 (gpdh-2, P34517); Probable cardiolipin synthase (CMP-forming) (crls-1, O01916); Uncharacterized protein (F13D11.3, Q19388); CDP-diacylglycerol--glycerol-3-phosphate 3-phosphatidyltransferase (pgs-1, Q9BL79); Phosphatidate cytidylyltransferase (cdgs-1, P53439); Putative 1-acyl-sn-glycerol-3-phosphate acyltransferase acl-1 (acl-1, Q93841); Probable glycerol-3-phosphate acyltransferase, mitochondrial (acl-6, Q22949)

Metabolites:
CDP-DG(16:1(9Z)/18:1(9Z)); CDP-DG(18:1(11Z)/18:3(9Z,12Z,15Z)); CL(16:1(9Z)/18:1(9Z)/18:1(11Z)/18:3(9Z,12Z,15Z)); Coenzyme A; Cytidine monophosphate; Cytidine triphosphate; Dihydroxyacetone phosphate; Glycerol 3-phosphate; Hydrogen Ion; LPA(16:1(9Z)/0:0); NAD; NADH; Oleoyl-CoA; PA(16:1(9Z)/18:1(9Z)); PG(16:1(9Z)/18:1(9Z)); PGP(16:1(9Z)/18:1(9Z)); Palmitoleyl-CoA; Phosphate; Pyrophosphate; Water

References:
PMID 22409430, PMID 28978773, PMID 26121959, PMID 7906398, PMID 9851916, PMID 24449268